CoA synthesis in Carnobacterium maltaromaticum
Subsystem of Carnobacterium_maltaromaticum_S44_bc39_testmultiplegenomes (TheMEMOLab/SalmonMicrobialGenomeAtlas_SMGA), a genome-scale metabolic model of Carnobacterium maltaromaticum. It holds 8 reactions and 7 genes.

1. acyl-carrier protein synthase (ACPS1), EC 2.7.8.7
   apoprotein + Coenzyme A => acyl carrier protein + proton + adenosine 3,5-bismonophosphate(4-)  (cytosol)
   Genes: Carnobacterium_maltaromaticum_S44_bc39__testmultiplegenomes.RAST.CDS.742

2. Pantothenate Kinase (PNTK), EC 2.7.1.33
   ATP + (R)-Pantothenate => D-4-Phosphopantothenate + ADP + proton  (cytosol)
   Genes: Carnobacterium_maltaromaticum_S44_bc39__testmultiplegenomes.RAST.CDS.3345

3. Phosphopantothenate-Cysteine Ligase (PPNCL3), EC 6.3.2, 6.3.2.5
   D-4-Phosphopantothenate + ATP + L-cysteine => N-((R)-4-Phosphopantothenoyl)-L-cysteine + AMP + proton + Diphosphate  (cytosol)
   Genes: Carnobacterium_maltaromaticum_S44_bc39__testmultiplegenomes.RAST.CDS.1721 or Carnobacterium_maltaromaticum_S44_bc39__testmultiplegenomes.RAST.CDS.1720

4. Phosphopantothenoylcysteine Decarboxylase (PPCDC), EC 4.1.1.36
   N-((R)-4-Phosphopantothenoyl)-L-cysteine + proton => Carbon dioxide + Pantetheine 4-phosphate  (cytosol)
   Genes: Carnobacterium_maltaromaticum_S44_bc39__testmultiplegenomes.RAST.CDS.1720 or Carnobacterium_maltaromaticum_S44_bc39__testmultiplegenomes.RAST.CDS.1721

5. Phosphopantetheine Adenylyltransferase (Ec 2.7.7.3) (PTPAT)
   ATP + proton + Pantetheine 4-phosphate => Dephospho-CoA + Diphosphate  (cytosol)
   Genes: Carnobacterium_maltaromaticum_S44_bc39__testmultiplegenomes.RAST.CDS.1635 or Carnobacterium_maltaromaticum_S44_bc39__testmultiplegenomes.RAST.CDS.1634

6. Dephospho Coenzyme A Kinase (DPCOAK), EC 2.7.1.24
   ATP + Dephospho-CoA => ADP + Coenzyme A + proton  (cytosol)
   Genes: Carnobacterium_maltaromaticum_S44_bc39__testmultiplegenomes.RAST.CDS.1358

7. ATP:Pantothenate 4-Phosphotransferase (r0578)
   ATP + pantetheine <=> ADP + proton + Pantetheine 4-phosphate  (cytosol)
   Genes: Carnobacterium_maltaromaticum_S44_bc39__testmultiplegenomes.RAST.CDS.3345

8. (R)-4-Phosphopantothenate:L-Cysteine Ligase Ec:6.3.2.5 (r0671)
   D-4-Phosphopantothenate + CTP + L-cysteine => N-((R)-4-Phosphopantothenoyl)-L-cysteine + CMP + proton + Diphosphate  (cytosol)
   Genes: Carnobacterium_maltaromaticum_S44_bc39__testmultiplegenomes.RAST.CDS.1720 or Carnobacterium_maltaromaticum_S44_bc39__testmultiplegenomes.RAST.CDS.1721

Genes: Carnobacterium_maltaromaticum_S44_bc39__testmultiplegenomes.RAST.CDS.742, Carnobacterium_maltaromaticum_S44_bc39__testmultiplegenomes.RAST.CDS.1358, Carnobacterium_maltaromaticum_S44_bc39__testmultiplegenomes.RAST.CDS.3345, Carnobacterium_maltaromaticum_S44_bc39__testmultiplegenomes.RAST.CDS.1720, Carnobacterium_maltaromaticum_S44_bc39__testmultiplegenomes.RAST.CDS.1721, Carnobacterium_maltaromaticum_S44_bc39__testmultiplegenomes.RAST.CDS.1635, Carnobacterium_maltaromaticum_S44_bc39__testmultiplegenomes.RAST.CDS.1634